One subsystem of Path2Models BMID000000141619, a genome-scale metabolic model of Amycolicicoccus subflavus (strain DSM 45089 / DQS3-9A1): 15 reactions and 27 genes.
The model assigns no subsystems; reactions are grouped by the KEGG pathway of their KEGG reaction, so a group may be only a fragment of its pathway. Arrows are two-way because the pipeline did not curate directions.

1. R07763, EC 1.1.1.100
   H(+) + 3-Oxostearoyl-[acp] + NADPH ⇌ 3-Hydroxyoctadecanoyl-[acp] + NADP(+)  (intracellular)
   Genes: AS9A_0775 or AS9A_0946 or AS9A_1015 or AS9A_1723 or AS9A_2421 or AS9A_4112 or AS9A_3620
   KEGG R07763

2. R07764, EC 4.2.1.134
   H2O + (2E)-Octadecenoyl-[acp] ⇌ 3-Hydroxyoctadecanoyl-[acp]  (intracellular)
   Genes: AS9A_3620
   KEGG R07764

3. R07759, EC 1.1.1.-, 1.1.1.211, 1.1.1.330
   H(+) + 3-oxooctadecanoyl-CoA(4-) + NADPH ⇌ 3-hydroxyoctadecanoyl-CoA(4-) + NADP(+)  (intracellular)
   Genes: AS9A_0775 or AS9A_0946 or AS9A_1015 or AS9A_1723 or AS9A_2421 or AS9A_4112
   KEGG R07759

4. R07760, EC 4.2.1.-, 4.2.1.134, 4.2.1.17, 4.2.1.74
   H2O + trans-2-octadecenoyl-CoA(4-) ⇌ 3-hydroxyoctadecanoyl-CoA(4-)  (intracellular)
   KEGG R07760

5. R07762, EC 2.3.1.179, 2.3.1.199, 2.3.1.41
   CO(2) + 3-Oxostearoyl-[acp] + holo-[acyl-carrier protein] ⇌ carboxyacetyl-[acyl-carrier protein] + palmitoyl-[acyl-carrier protein]  (intracellular)
   Genes: AS9A_3620
   KEGG R07762

6. R07765, EC 1.3.1.93
   H(+) + NADH(2-) + (2E)-Octadecenoyl-[acp] ⇌ Octadecanoyl-[acyl-carrier protein] + NAD(+)  (intracellular)
   Genes: AS9A_3620
   KEGG R07765

7. R07950, EC 1.3.3.6
   FAD + (6Z,9Z,12Z,15Z,18Z)-Tetracosapentaenoyl-CoA ⇌ FADH2 + (2E,6Z,9Z,12Z,15Z,18Z)-Tetracosahexa-2,6,9,12,15,18-enoyl-CoA  (intracellular)
   Genes: AS9A_0357
   KEGG R07950

8. R07951, EC 4.2.1.-
   H2O + (2E,6Z,9Z,12Z,15Z,18Z)-Tetracosahexa-2,6,9,12,15,18-enoyl-CoA ⇌ (6Z,9Z,12Z,15Z,18Z)-3-Hydroxytetracosapenta-6,9,12,15,18-enoyl-CoA  (intracellular)
   Genes: AS9A_0799 or AS9A_2650
   KEGG R07951

9. Stearoyl-CoA hydrolase, EC 3.1.2.2, 3.1.2.20
   H2O + stearoyl-CoA(4-) ⇌ H(+) + CoA + stearate  (intracellular)
   Genes: AS9A_1811
   KEGG R08174

10. Palmitoyl-CoA hydrolase, EC 3.1.2.2, 3.1.2.22
   H2O + palmitoyl-CoA ⇌ H(+) + palmitate + CoA  (intracellular)
   Genes: AS9A_1811 or AS9A_1292 or AS9A_2382 or AS9A_2862 or AS9A_3171 or AS9A_3933 or AS9A_3957 or MetaCyc_GH9R_4264_MONOMER
   KEGG R01274

11. R07934, EC 1.3.3.6
   FAD + (6Z,9Z,12Z,15Z,18Z,21Z)-Tetracosahexaenoyl-CoA ⇌ FADH2 + (2E,6Z,9Z,12Z,15Z,18Z,21Z)-Tetracosahepta-2,6,9,12,15,18,21-enoyl- CoA  (intracellular)
   Genes: AS9A_0357
   KEGG R07934

12. R07935, EC 4.2.1.-, 4.2.1.74
   H2O + (2E,6Z,9Z,12Z,15Z,18Z,21Z)-Tetracosahepta-2,6,9,12,15,18,21-enoyl- CoA ⇌ (6Z,9Z,12Z,15Z,18Z,21Z)-3-Hydroxytetracosahexa-6,9,12,15,18,21- enoyl-CoA  (intracellular)
   Genes: AS9A_0799 or AS9A_2650
   KEGG R07935

13. Linoleoyl-CoA, hydrogen-donor:oxygen oxidoreductase, EC 1.14.19.3
   2 H2O + gamma-linolenoyl-CoA(4-) + an oxidized electron acceptor ⇌ AH2 + dioxygen + linoleoyl-CoA(4-)  (intracellular)
   Genes: MetaCyc_GH9R_835_MONOMER or MetaCyc_GH9R_3649_MONOMER
   KEGG R03814

14. steroyl-CoA,hydrogen-donor:oxygen oxidoreductase, EC 1.14.19.1
   2 H(+) + 2 ferrocytochrome b5 + stearoyl-CoA(4-) + dioxygen ⇌ 2 ferricytochrome b5 + 2 H2O + oleoyl-CoA(4-)  (intracellular)
   Genes: MetaCyc_GH9R_2428_MONOMER or MetaCyc_GH9R_2643_MONOMER or MetaCyc_GH9R_3080_MONOMER or MetaCyc_GH9R_3206_MONOMER or MetaCyc_GH9R_3646_MONOMER or MetaCyc_GH9R_3822_MONOMER or MetaCyc_GH9R_4509_MONOMER
   KEGG R02222

15. Oleoyl-CoA hydrolase, EC 3.1.2.-, 3.1.2.2, 3.1.2.20
   H2O + oleoyl-CoA(4-) ⇌ H(+) + CoA + oleate  (intracellular)
   Genes: AS9A_1811
   KEGG R08176

Subsystem: Biosynthesis of unsaturated fatty acids